One subsystem of 141 (SBRG/bigg_models), a genome-scale metabolic model of an organism or community that the file does not name: 120 reactions and 76 genes.

reaction | equation | compartment | EC | gene rule | PMID
Silver transport out via proton antiport | H+ [extracellular] + silver [cytosol] → H+ [cytosol] + silver [extracellular] | several | - | ECOK1_0581 and ECOK1_0582 and ECOK1_0583 and ECOK1_0584 | -
Aerobactin reductase | 2 Aerobactin + FADH2 → 2 H+ + 2 Fe2+ + 2 aerobactin minus Fe3 + FAD | cytosol | - | - | -
Aerobactin secretion (to periplasm) | H+ [periplasm] + aerobactin minus Fe3 [cytosol] → H+ [cytosol] + aerobactin minus Fe3 [periplasm] | several | - | - | -
Iron (Fe+2) transport out via proton antiport (periplasm) | Fe2+ [cytosol] + H+ [periplasm] → H+ [cytosol] + Fe2+ [periplasm] | several | - | ECOK1_4383 | -
Iron (II) transport via ABC system (periplasm) | Fe2+ [periplasm] + H2O [cytosol] + ATP [cytosol] → Phosphate [cytosol] + H+ [cytosol] + Fe2+ [cytosol] + ADP [cytosol] | several | - | ECOK1_3823 | -
Iron (II) transport in via proton symport (periplasm) | Fe2+ [periplasm] + H+ [periplasm] → H+ [cytosol] + Fe2+ [cytosol] | several | - | ECOK1_2707 | -
Iron (+2) transport in via permease (no H+) | Fe2+ [periplasm] → Fe2+ [cytosol] | several | - | ECOK1_3471 | -
Ferroxidase | 4 Fe2+ + O2 + 4 H+ → 4 Fe3+ + 2 H2O | periplasm | 1.16.3.1 | ECOK1_0125 | -
Iron (III) transport via ABC system (periplasm to cytoplasm) | Fe3+ [periplasm] + H2O [cytosol] + ATP [cytosol] → H+ [cytosol] + ADP [cytosol] + Phosphate [cytosol] + Fe3+ [cytosol] | several | 3.6.3.30 | - | -
Aerobactin reductase | Reduced FMN + 2 Aerobactin → FMN + 2 Fe2+ + 2 aerobactin minus Fe3 + 2 H+ | cytosol | - | - | -
Aerobactin reductase | Reduced riboflavin + 2 Aerobactin → Riboflavin + 2 Fe2+ + 2 aerobactin minus Fe3 + 2 H+ | cytosol | - | - | -
Aerobactin Fe-loading reaction (spontaneous) | aerobactin minus Fe3 + Fe3+ → Aerobactin | extracellular | - | none (spontaneous) | -
Calcium (Ca+2) transport out via proton antiport (periplasm) | H+ [periplasm] + Calcium [cytosol] → H+ [cytosol] + Calcium [periplasm] | several | - | ECOK1_1370 | -
Calcium / sodium antiporter (1:1) | Sodium [periplasm] + Calcium [cytosol] ⇌ Sodium [cytosol] + Calcium [periplasm] | several | - | ECOK1_3617 | -
Chloride transport out via proton antiport (2:1) (periplasm) | H+ [cytosol] + 2 Chloride [periplasm] → H+ [periplasm] + 2 Chloride [cytosol] | several | - | ECOK1_0158 or ECOK1_1710 | -
Coprogen(Fe(III)) reductase | 2 coprogen + FADH2 → 2 coprogen unloaded (no Fe(III)) + 2 Fe2+ + 2 H+ + FAD | cytosol | - | - | -
Coprogen unloaded secretion | H+ [periplasm] + coprogen unloaded (no Fe(III)) [cytosol] → H+ [cytosol] + coprogen unloaded (no Fe(III)) [periplasm] | several | - | - | -
Coprogen unloaded secretion (extracellular) | coprogen unloaded (no Fe(III)) [periplasm] + H+ [periplasm] → coprogen unloaded (no Fe(III)) [extracellular] + H+ [cytosol] | several | - | - | -
Coprogen Fe-loading reaction (spontaneaous) | Fe3+ + coprogen unloaded (no Fe(III)) → coprogen | extracellular | - | none (spontaneous) | -
Coprogen(Fe(III)) reductase | Reduced FMN + 2 coprogen → 2 coprogen unloaded (no Fe(III)) + FMN + 2 Fe2+ + 2 H+ | cytosol | - | - | -
Coprogen(Fe(III)) reductase | Reduced riboflavin + 2 coprogen → 2 coprogen unloaded (no Fe(III)) + Riboflavin + 2 Fe2+ + 2 H+ | cytosol | - | - | -
Copper (Cu +1) ABC transporter (periplasm) | ATP [cytosol] + H2O [cytosol] + Cu+ [cytosol] → Cu+ [periplasm] + ADP [cytosol] + Phosphate [cytosol] + H+ [cytosol] | several | 3.6.3.54 | ECOK1_0468 | -
Cuprous Oxidase (Cu+1) | O2 + 4 H+ + 4 Cu+ → 2 H2O + 4 Cu2+ | periplasm | 1.16.3 | ECOK1_0125 | -
Copper transport in via permease (no H+) | Cu2+ [periplasm] → Cu2+ [cytosol] | several | - | ECOK1_3471 | -
Copper (Cu+2) ABC transporter (periplasm) | H2O [cytosol] + Cu2+ [cytosol] + ATP [cytosol] → Phosphate [cytosol] + H+ [cytosol] + Cu2+ [periplasm] + ADP [cytosol] | several | 3.6.3, 3.6.3.4 | ECOK1_3898 | -
Cyanide sulfurtransferase (periplasmic) | Hydrogen cyanide + Thiosulfate → Sulfite + H+ + Thiocyanate | periplasm | 2.8.1.1 | ECOK1_1523 | -
FMNH2-dependent monooxygenase | Reduced FMN + Isethionic acid + O2 → Sulfite + FMN + H2O + H+ + Glycolaldehyde | cytosol | 1.14.14.5 | ECOK1_1002 | -
FMNH2-dependent monooxygenase (methanesulfonate) | Reduced FMN + O2 + methanesulfonate → H2O + FMN + Sulfite + Formaldehyde + H+ | cytosol | 1.14.14.34, 1.14.14.5, 1.14.14. | ECOK1_1002 | -
FMNH2-dependent monooxygenase (ethanesulfonate) | Reduced FMN + ethanesulfonate + O2 → H2O + FMN + H+ + Sulfite + Acetaldehyde | cytosol | - | ECOK1_1002 | -
FMNH2-dependent monooxygenase (butanesulfonate) | butanesulfonate + O2 + Reduced FMN → H2O + FMN + H+ + Sulfite + Butanal | cytosol | 1.14.14.5 | ECOK1_1002 | -
FMNH2-dependent monooxygenase (sulfoacetate) | O2 + Reduced FMN + sulfoacetate → FMN + H+ + Sulfite + Glyoxylate + H2O | cytosol | - | ECOK1_1002 | -
Ferric 2,3-dihydroxybenzoylserine transport via ABC system (periplasm) | ferric 2,3-dihydroxybenzoylserine [periplasm] + ATP [cytosol] + H2O [cytosol] → ferric 2,3-dihydroxybenzoylserine [cytosol] + Phosphate [cytosol] + H+ [cytosol] + ADP [cytosol] | several | - | ECOK1_0604 and ECOK1_0599 and ECOK1_0602 and ECOK1_0601 | -
Release of Fe(III) from ferric 2,3-dihydroxybenzoylserine | ferric 2,3-dihydroxybenzoylserine → Fe3+ + 2,3-dihydroxybenzoylserine | cytosol | - | - | -
Ferric-dicitrate transport via ABC system (periplasm) | H2O [cytosol] + ATP [cytosol] + Fe(III)hydroxamate [periplasm] → Phosphate [cytosol] + ADP [cytosol] + H+ [cytosol] + Fe(III)hydroxamate [cytosol] | several | - | ECOK1_0156 and ECOK1_0154 and ECOK1_0155 | -
Fe(III)hydroxamate reductase | 2 Fe(III)hydroxamate + FADH2 → 2 Fe(III)hydoxamate, unloaded + 2 H+ + 2 Fe2+ + FAD | cytosol | - | - | -
Fe(III)hydroxamate unloaded secretion | H+ [periplasm] + Fe(III)hydoxamate, unloaded [cytosol] → Fe(III)hydoxamate, unloaded [periplasm] + H+ [cytosol] | several | - | - | -
Fe(III)hydroxamate unloaded secretion (extracellular) | H+ [periplasm] + Fe(III)hydoxamate, unloaded [periplasm] → H+ [cytosol] + Fe(III)hydoxamate, unloaded [extracellular] | several | - | - | -
Fe(III) hydroxamate Fe-loading reaction (spontaneaous) | Fe3+ + Fe(III)hydoxamate, unloaded → Fe(III)hydroxamate | extracellular | - | none (spontaneous) | -
Fe(III)hydroxamate reductase | Reduced FMN + 2 Fe(III)hydroxamate → FMN + 2 Fe(III)hydoxamate, unloaded + 2 Fe2+ + 2 H+ | cytosol | - | - | -
Fe(III)hydroxamate reductase | Reduced riboflavin + 2 Fe(III)hydroxamate → Riboflavin + 2 Fe(III)hydoxamate, unloaded + 2 Fe2+ + 2 H+ | cytosol | - | - | -
Ferrichrome transport via ABC system (periplasm) | ATP [cytosol] + H2O [cytosol] + Ferrichrome [periplasm] → Ferrichrome [cytosol] + Phosphate [cytosol] + H+ [cytosol] + ADP [cytosol] | several | 3.6.3.34 | ECOK1_0156 and ECOK1_0154 and ECOK1_0155 | -
Ferrichrome reductase | 2 Ferrichrome + FADH2 → 2 H+ + 2 Fe2+ + 2 Ferrichrome minus Fe(III) + FAD | cytosol | - | - | -
Ferrichrome (minus Fe) secretion (to periplasm) | Ferrichrome minus Fe(III) [cytosol] + H+ [periplasm] → Ferrichrome minus Fe(III) [periplasm] + H+ [cytosol] | several | - | - | -
Ferrichrome (minus Fe) secretion (to extracellular) | Ferrichrome minus Fe(III) [periplasm] + H+ [periplasm] → Ferrichrome minus Fe(III) [extracellular] + H+ [cytosol] | several | - | - | -
Ferrichrome Fe(III)-loading reaction (spontaneous) | Ferrichrome minus Fe(III) + Fe3+ → Ferrichrome | extracellular | - | none (spontaneous) | -
Ferrichrome reductase | 2 Ferrichrome + Reduced FMN → FMN + 2 H+ + 2 Fe2+ + 2 Ferrichrome minus Fe(III) | cytosol | - | - | -
Ferrichrome reductase | Reduced riboflavin + 2 Ferrichrome → Riboflavin + 2 H+ + 2 Fe2+ + 2 Ferrichrome minus Fe(III) | cytosol | - | - | -
Fe-enterobactin transport via ABC system (periplasm) | ATP [cytosol] + H2O [cytosol] + Fe-enterobactin [periplasm] → Fe-enterobactin [cytosol] + Phosphate [cytosol] + ADP [cytosol] + H+ [cytosol] | several | 3.6.3.34 | ECOK1_0604 and ECOK1_0599 and ECOK1_0602 and ECOK1_0601 | -
Enterochelin Esterase (Fe containing) | Fe-enterobactin + 3 H2O → 3 2,3-dihydroxybenzoylserine + Fe3+ + 3 H+ | cytosol | - | ECOK1_0596 | -
Fe-enterobactin reduction (Fe(III)-unloading) | 2 Fe-enterobactin + FADH2 → 2 Enterochelin + FAD + 2 Fe2+ + 2 H+ | cytosol | - | - | -
Enterochelin Esterase | 3 H2O + Enterochelin → 3 H+ + 3 2,3-dihydroxybenzoylserine | cytosol | 3.1.1 | ECOK1_0596 | -
Glycosyl transferase | Enterochelin + UDPglucose → UDP + Enterobactin monoglycosylated + H+ | cytosol | - | ECOK1_1111 | -
Glycosyl transferase | UDPglucose + Enterobactin monoglycosylated → UDP + Salmochelin-S4 + H+ | cytosol | - | ECOK1_1111 | -
Enterobactin hydrolase | H2O + Enterochelin → 2-3-dihydroxybenzoylserine trimer | cytosol | - | ECOK1_0596 | -
Fe-enterobactin reduction (Fe(III)-unloading) | 2 Fe-enterobactin + Reduced FMN → 2 Enterochelin + FMN + 2 Fe2+ + 2 H+ | cytosol | - | - | -
Fe-enterobactin reduction (Fe(III)-unloading) | Reduced riboflavin + 2 Fe-enterobactin → Riboflavin + 2 Fe2+ + 2 H+ + 2 Enterochelin | cytosol | - | - | -
Enterochelin transport (secretion periplasm) | Enterochelin [periplasm] + H+ [periplasm] → Enterochelin [extracellular] + H+ [cytosol] | several | - | ECOK1_3463 | -
Enterobactin Fe(III) binding (spontaneous) | Fe3+ + Enterochelin → Fe-enterobactin | extracellular | - | none (spontaneous) | -
Ferroxamine transport via ABC system (periplasm) | ferroxamine [periplasm] + ATP [cytosol] + H2O [cytosol] → Phosphate [cytosol] + H+ [cytosol] + ADP [cytosol] + ferroxamine [cytosol] | several | - | ECOK1_0156 and ECOK1_0154 and ECOK1_0155 | -
Ferroxamine reductase | 2 ferroxamine + FADH2 → 2 ferroxamine minus Fe(3) + FAD + 2 Fe2+ + 2 H+ | cytosol | - | ECOK1_4876 | -
Ferroxamine (minus Fe3) secretion (to periplasm) | ferroxamine minus Fe(3) [cytosol] + H+ [periplasm] → ferroxamine minus Fe(3) [periplasm] + H+ [cytosol] | several | - | - | -
Ferroxamine (minus Fe3) secretion (to extracellular) | H+ [periplasm] + ferroxamine minus Fe(3) [periplasm] → H+ [cytosol] + ferroxamine minus Fe(3) [extracellular] | several | - | - | -
Ferroxamine Fe3-loading reaction (spontaneous) | Fe3+ + ferroxamine minus Fe(3) → ferroxamine | extracellular | - | none (spontaneous) | -
Ferroxamine reductase | Reduced FMN + 2 ferroxamine → FMN + 2 H+ + 2 Fe2+ + 2 ferroxamine minus Fe(3) | cytosol | - | ECOK1_4876 | -
Ferroxamine reductase | Reduced riboflavin + 2 ferroxamine → Riboflavin + 2 ferroxamine minus Fe(3) + 2 H+ + 2 Fe2+ | cytosol | - | ECOK1_4876 | -
Hydrogen sulfide oxidation | 2 O2 + Hydrogen sulfide → Sulfate + 2 H+ | cytosol | - | - | -
Mercury (Hg+2) ABC transporter (periplasm) | Hg2+ [cytosol] + H2O [cytosol] + ATP [cytosol] → Hg2+ [periplasm] + Phosphate [cytosol] + ADP [cytosol] + H+ [cytosol] | several | - | ECOK1_3898 | -
Mercury (Hg+2) transport out via proton antiport (periplasm) | Hg2+ [cytosol] + H+ [periplasm] → Hg2+ [periplasm] + H+ [cytosol] | several | - | ECOK1_4383 | -
Magnesium (Mg+2) transport in/out via proton antiport (periplasm) | 2 H+ [cytosol] + magnesium [periplasm] ⇌ magnesium [cytosol] + 2 H+ [periplasm] | several | - | - | -
Magnesium (+2) transport in via diffusion | magnesium [periplasm] → magnesium [cytosol] | several | - | ECOK1_4266 | -
Magnesium (Mg+2) ABC transporter (ubtake, periplasm) | magnesium [periplasm] + H2O [cytosol] + ATP [cytosol] → magnesium [cytosol] + H+ [cytosol] + ADP [cytosol] + Phosphate [cytosol] | several | 3.6.3.2 | ECOK1_4759 | -
Molybdate transport via ABC system (periplasm) | Molybdate [periplasm] + ATP [cytosol] + H2O [cytosol] → Phosphate [cytosol] + Molybdate [cytosol] + ADP [cytosol] + H+ [cytosol] | several | 3.6.3.29 | (ECOK1_0764 and ECOK1_0765 and ECOK1_0766) or (ECOK1_2738 and ECOK1_2740 and ECOK1_2739 and ECOK1_4385) or (ECOK1_2738 and ECOK1_2741 and ECOK1_2740 and ECOK1_2739) | -
Nitrious oxide transport (diffusion) | Nitrous oxide [periplasm] ⇌ Nitrous oxide [cytosol] | several | - | none (spontaneous) | -
Sodium proton antiporter (H:NA is 1.5) (periplasm) | 3 H+ [periplasm] + 2 Sodium [cytosol] → 3 H+ [cytosol] + 2 Sodium [periplasm] | several | - | ECOK1_1332 | -
Sodium proton antiporter (H:NA is 2) (periplasm) | 2 H+ [periplasm] + Sodium [cytosol] → Sodium [periplasm] + 2 H+ [cytosol] | several | - | ECOK1_0018 | -
Sodium transport out via proton antiport (cytoplasm to periplasm) | H+ [periplasm] + Sodium [cytosol] → H+ [cytosol] + Sodium [periplasm] | several | - | ECOK1_0844 or ECOK1_1370 | -
Ammonia reversible transport (periplasm) | Ammonium [periplasm] ⇌ Ammonium [cytosol] | several | - | ECOK1_0433 (can also be spontaneous) | -
NO transport (diffusion) | Nitric oxide [periplasm] ⇌ Nitric oxide [cytosol] | several | - | none (spontaneous) | -
O2 transport via diffusion (periplasm) | O2 [periplasm] ⇌ O2 [cytosol] | several | - | none (spontaneous) | -
Phosphate reversible transport via symport (periplasm) | H+ [periplasm] + Phosphate [periplasm] ⇌ H+ [cytosol] + Phosphate [cytosol] | several | - | ECOK1_3406 or ECOK1_3406 | -
Phosphate transport via ABC system (uptake, periplasm) | Phosphate [periplasm] + ATP [cytosol] + H2O [cytosol] → 2 Phosphate [cytosol] + H+ [cytosol] + ADP [cytosol] | several | 3.6.3.27 | ECOK1_4175 and ECOK1_4174 and ECOK1_4176 and ECOK1_4177 | -
Selenate transport via proton symport (periplasm) | 2 H+ [periplasm] + Selenate [periplasm] → 2 H+ [cytosol] + Selenate [cytosol] | several | - | ECOK1_2738 and ECOK1_2741 and ECOK1_2740 and ECOK1_2739 | -
Selenate reductase | Selenate + Menaquinol 8 → selenite + Menaquinone 8 + H2O | cytosol | - | ynfE and ECOK1_1705 and ECOK1_1706 and ECOK1_1707 | -
Selenate glutathione reductase | selenite + 4 Reduced glutathione + 2 H+ → Selenodiglutathione + Oxidized glutathione + 3 H2O | cytosol | - | - | -
Selenate glutathione reductase II | Selenodiglutathione + NADPH + H+ → Glutathiolselenolate + Reduced glutathione + NADP+ | cytosol | - | - | -
Selenate glutathione reductase III | Glutathiolselenolate + NADPH → NADP+ + Reduced glutathione + Selenide | cytosol | - | - | -
Arsenate reductase | arsenate + 2 Reduced glutathione → arsenite + Oxidized glutathione + H2O | cytosol | 1.20.4.1 | ECOK1_3934 and ECOK1_1172 | -
Selenite transport via proton symport (periplasm) | selenite [periplasm] + H+ [periplasm] → selenite [cytosol] + H+ [cytosol] | several | - | ECOK1_2738 and ECOK1_2741 and ECOK1_2740 and ECOK1_2739 | -
SO2 transport via diffusion (periplasm) | sulfur dioxide [periplasm] ⇌ sulfur dioxide [cytosol] | several | - | none (spontaneous) | -
Sulfate transport in via proton symport (periplasm to cytoplasm) | H+ [periplasm] + Sulfate [periplasm] → Sulfate [cytosol] + H+ [cytosol] | several | - | ECOK1_1359 | -
Sulfate transport via ABC system (periplasm) | H2O [cytosol] + Sulfate [periplasm] + ATP [cytosol] → Phosphate [cytosol] + ADP [cytosol] + Sulfate [cytosol] + H+ [cytosol] | several | 3.6.3.25 | (ECOK1_2738 and ECOK1_2741 and ECOK1_2740 and ECOK1_2739) or (ECOK1_0764 and ECOK1_0765 and ECOK1_0766) or (ECOK1_2738 and ECOK1_2740 and ECOK1_2739 and ECOK1_4385) | -
Thiosulfate transport via ABC system (periplasm) | H2O [cytosol] + ATP [cytosol] + Thiosulfate [periplasm] → Phosphate [cytosol] + H+ [cytosol] + ADP [cytosol] + Thiosulfate [cytosol] | several | 3.6.3.25 | (ECOK1_2738 and ECOK1_2741 and ECOK1_2740 and ECOK1_2739) or (ECOK1_2738 and ECOK1_2740 and ECOK1_2739 and ECOK1_4385) | -
Tungstate transport via ABC system (periplasm) | tungstate [periplasm] + ATP [cytosol] + H2O [cytosol] → Phosphate [cytosol] + tungstate [cytosol] + H+ [cytosol] + ADP [cytosol] | several | 3.6.3.55 | ECOK1_0764 and ECOK1_0765 and ECOK1_0766 | -
ENTERtex | Enterochelin [periplasm] + H+ [periplasm] → H+ [cytosol] + Enterochelin [extracellular] | several | - | ECOK1_3463 | -
Salmochelin S4 Fe III binding spontaneous | Fe3+ + Salmochelin-S4 → Salmochelin-S4-Fe-III | extracellular | - | none (spontaneous) | -
Salmochelin S4 Fe III transport via ABC system periplasm | H2O [cytosol] + ATP [cytosol] + Salmochelin-S4-Fe-III [periplasm] → Salmochelin-S4-Fe-III [cytosol] + Phosphate [cytosol] + H+ [cytosol] + ADP [cytosol] | several | - | ECOK1_0604 and ECOK1_0599 and ECOK1_0602 and ECOK1_0601 | -
Salmochelin s2 Fe III sequestration | Fe3+ + Salmochelin-S2 → Salmochelin-S2-Fe-III | extracellular | - | none (spontaneous) | -
Salmochelin s2 Fe III import | Salmochelin-S2-Fe-III [extracellular] + H+ [periplasm] → H+ [cytosol] + Salmochelin-S2-Fe-III [periplasm] | several | - | ECOK1_1107 | -
Salmochelin s2 Fe III transport via ABC system periplasm | H2O [cytosol] + Salmochelin-S2-Fe-III [periplasm] + ATP [cytosol] → Phosphate [cytosol] + ADP [cytosol] + H+ [cytosol] + Salmochelin-S2-Fe-III [cytosol] | several | - | ECOK1_0604 and ECOK1_0599 and ECOK1_0602 and ECOK1_0601 | -
Cadmium (Cd+2) ABC transporter (periplasm) | ATP [cytosol] + H2O [cytosol] + Cadmium [cytosol] → Cadmium [periplasm] + Phosphate [cytosol] + H+ [cytosol] + ADP [cytosol] | several | 3.6.3.3, 3.6.3.46 | ECOK1_3898 | -
Cadmium (+2) transport in via permease (no H+) | Cadmium [periplasm] → Cadmium [cytosol] | several | - | ECOK1_3471 | -
Cadmium (Cd+2) transport out via proton antiport (periplasm) | H+ [periplasm] + Cadmium [cytosol] → Cadmium [periplasm] + H+ [cytosol] | several | - | ECOK1_4383 or ECOK1_0751 | -
Cobalt (Co+2) ABC transporter (periplasm) | Co2+ [cytosol] + H2O [cytosol] + ATP [cytosol] → Co2+ [periplasm] + Phosphate [cytosol] + ADP [cytosol] + H+ [cytosol] | several | - | ECOK1_3898 | -
Cobalt transport in via permease (no H+) | Co2+ [periplasm] → Co2+ [cytosol] | several | - | ECOK1_3471 or ECOK1_4266 | -
Cobalt (Co+2) transport out via proton antiport (periplasm) | Co2+ [cytosol] + H+ [periplasm] → H+ [cytosol] + Co2+ [periplasm] | several | - | ECOK1_0751 or ECOK1_4383 | -
Potassium ABC transporter (periplasm) | potassium [periplasm] + ATP [cytosol] + H2O [cytosol] → Phosphate [cytosol] + H+ [cytosol] + potassium [cytosol] + ADP [cytosol] | several | 3.6.3.10, 3.6.3.12 | ECOK1_0707 and ECOK1_0706 and ECOK1_0705 | -
Potassium transport out via proton antiport (periplasm) | H+ [periplasm] + potassium [cytosol] → H+ [cytosol] + potassium [periplasm] | several | - | ECOK1_1370 or ECOK1_0844 or ECOK1_3770 or ECOK1_0046 | -
Potassium transport in via proton symport (periplasm) | potassium [periplasm] + H+ [periplasm] → potassium [cytosol] + H+ [cytosol] | several | - | (ECOK1_1512 and ECOK1_3709 and ECOK1_4318) or ECOK1_1405 or ECOK1_4196 | -
Manganese (Mn+2) transport out via proton antiport (periplasm) | Mn2+ [cytosol] + H+ [periplasm] → H+ [cytosol] + Mn2+ [periplasm] | several | - | ECOK1_4383 or ECOK1_0751 | -
Manganese transport in via permease (no H+) | Mn2+ [periplasm] → Mn2+ [cytosol] | several | - | ECOK1_3471 | -
Nickle (Ni+2) ABC transporter (periplasm) | nickel [cytosol] + ATP [cytosol] + H2O [cytosol] → Phosphate [cytosol] + H+ [cytosol] + ADP [cytosol] + nickel [periplasm] | several | 3.6.3.24 | ECOK1_3898 | -
Nickel (+2) transport in via permease (no H+) | nickel [periplasm] → nickel [cytosol] | several | - | ECOK1_4266 | -
Nickle (Ni+2) transport out via proton antiport (periplasm) | H+ [periplasm] + nickel [cytosol] → H+ [cytosol] + nickel [periplasm] | several | - | ECOK1_4383 or ECOK1_0751 | -
Nickel transport via ABC system (uptake, periplasm) | H2O [cytosol] + ATP [cytosol] + nickel [periplasm] → nickel [cytosol] + Phosphate [cytosol] + ADP [cytosol] + H+ [cytosol] | several | 3.6.3.24 | (ECOK1_3905 and ECOK1_3906 and ECOK1_3907 and ECOK1_3908 and ECOK1_3909) or ECOK1_4759 | -
Nitrite transport in via proton symport, reversible (periplasm) | Nitrite [periplasm] + H+ [periplasm] ⇌ Nitrite [cytosol] + H+ [cytosol] | several | - | ECOK1_3786 or ECOK1_1378 | -
Nitrate transport in via nitrite antiport (periplasm) | Nitrate [periplasm] + Nitrite [cytosol] → Nitrite [periplasm] + Nitrate [cytosol] | several | - | ECOK1_1378 or ECOK1_1378 | -
Zinc (Zn+2) ABC transporter, efflux (periplasm) | Zinc [cytosol] + H2O [cytosol] + ATP [cytosol] → Phosphate [cytosol] + H+ [cytosol] + ADP [cytosol] + Zinc [periplasm] | several | 3.6.3.5 | ECOK1_3898 | -
Zinc transport in via permease (no H+) | Zinc [periplasm] → Zinc [cytosol] | several | - | ECOK1_3471 | -
Zinc (Zn+2) transport out via proton antiport (periplasm) | Zinc [cytosol] + H+ [periplasm] → H+ [cytosol] + Zinc [periplasm] | several | - | ECOK1_4383 or ECOK1_0751 | -
Zinc (Zn+2) transport via ABC system (periplasm) | Zinc [periplasm] + ATP [cytosol] + H2O [cytosol] → Phosphate [cytosol] + ADP [cytosol] + Zinc [cytosol] + H+ [cytosol] | several | 3.6.3.5 | ECOK1_1976 and ECOK1_1978 and ECOK1_1977 | -

Genes: ECOK1_0581, ECOK1_0582, ECOK1_0583, ECOK1_0584, ECOK1_3934, ECOK1_1172, ECOK1_1370, ECOK1_3617, ECOK1_3898, ECOK1_4383, ECOK1_0751, ECOK1_3471, ECOK1_0158, ECOK1_1710, ECOK1_4266, ECOK1_0125, ECOK1_0468, ECOK1_1523, ECOK1_0596, ECOK1_1002, ECOK1_3823, ECOK1_2707, ECOK1_0604, ECOK1_0599, ECOK1_0602, ECOK1_0601, ECOK1_0156, ECOK1_0154, ECOK1_0155, ECOK1_3463, ECOK1_4876, ECOK1_0707, ECOK1_0706, ECOK1_0705, ECOK1_1512, ECOK1_3709, ECOK1_4318, ECOK1_1405, ECOK1_4196, ECOK1_0844, ECOK1_3770, ECOK1_0046, ECOK1_4759, ECOK1_0764, ECOK1_0765, ECOK1_0766, ECOK1_2738, ECOK1_2740, ECOK1_2739, ECOK1_4385, ECOK1_2741, ECOK1_1332, ECOK1_0018, ECOK1_0433, ECOK1_3905, ECOK1_3906, ECOK1_3907, ECOK1_3908, ECOK1_3909, ECOK1_3786, ECOK1_1378, ECOK1_3406, ECOK1_4175, ECOK1_4174, ECOK1_4176, ECOK1_4177, ynfE, ECOK1_1705, ECOK1_1706, ECOK1_1707, ECOK1_1359, ECOK1_1976, ECOK1_1978, ECOK1_1977, ECOK1_1111, ECOK1_1107

Subsystem: Inorganic Ion Transport and Metabolism